AGORA2 Escherichia coli E128010: Miscellaneous
Organism: Escherichia coli E128010
16 reactions and 28 genes.

1. ADP:alpha-D-aldose-1-phosphate adenylyltransferase (AAPAT)
   ADP + beta-L-Aldose 1-phosphate <-> ADP-aldose + phosphate  (cytosol)
   Genes: WP_001090383.1

2. Amide hydrolase (AMDH)
   Amide + H2O <-> R total + Ammonium  (cytosol)
   Genes: WP_001298964.1 or ECE128010_RS13155

3. cyclic 2,3-diphosphoglycerate synthase (CSDPGS)
   2,3-bisphosphonato-D-glycerate(5-) + ATP + H+ <-> ADP + Cyclic 2,3-bisphospho-D-glycerate + phosphate  (cytosol)
   Genes: WP_001219242.1 or ECE128010_RS07170

4. D-Glyceraldehyde 3-phosphate phosphatase (GLYALDPP)
   L-arginine + Glyceraldehyde 3-phosphate <-> H+ + L-N2-(2-Carboxyethyl)arginine + phosphate  (cytosol)
   Genes: ECE128010_RS20570 or WP_000357259.1

5. Carboxylic Acid Dissociation (H2CO3D), EC 4.2.1.1
   CO2 + H2O <-> H+ + Bicarbonate  (cytosol)
   Genes: WP_000651599.1 or WP_000658656.1 or ECE128010_RS09335 or ECE128010_RS08345

6. Peptidylproline Cis-Trans-Isomerase (HMR_9492), EC 5.2.1.8
   Peptidylproline-(Omega=0) <-> Peptidylproline-(Omega=180)  (cytosol)
   Genes: WP_000861334.1 or WP_000969363.1

7. Aminoacyl-tRNA Aminoacylhydrolase (HMR_9522), EC 3.1.1.29
   N-Substituted-Aminoacyl-tRNA + H2O -> N-Substituted-Amino-Acid + tRNA  (cytosol)
   Genes: ECE128010_RS12495

8. S-Adenosyl-L-Methionine:2- (3-Carboxy-3-Aminopropyl)-L-Histidine Methyltransferase (HMR_9549), EC 2.1.1.98
   Peptide-2-[3-Carboxy-3-(Methylammonio)Propyl]-L-Histidine + S-Adenosyl-L-homocysteine + H+ <-> Peptide-2-(3-Carboxy-3-Aminopropyl)-L-Histidine + S-Adenosyl-L-methionine  (cytosol)
   Genes: WP_000068701.1

9. alcohol:NAD+ oxidoreductase (OHNADOR)
   2-Hydroxymethylnaphthalene + NAD+ <-> 2-Naphthaldehyde + H+ + NADH  (cytosol)
   Genes: ECE128010_RS10685 or ECE128010_RS10215 or WP_000737339.1 or ECE128010_RS17775 or WP_001306295.1 or ECE128010_RS16115

10. alcohol:NAD+ oxidoreductase (OHOR)
   1-Hydroxymethylnaphthalene + NAD+ <-> 1-Naphthaldehyde + H+ + NADH  (cytosol)
   Genes: ECE128010_RS17775 or WP_001306295.1 or ECE128010_RS16115 or ECE128010_RS10685 or ECE128010_RS10215 or WP_000737339.1

11. Orthophosphoric-monoester phosphohydrolase (alkaline optimum) (OPMEPH)
   H2O + Phosphate monoester <-> H+ + alcohol + phosphate  (cytosol)
   Genes: WP_000114234.1

12. NAD+:peptide-diphthamide N-(ADP-D-ribosyl)transferase (PDT)
   NAD+ + Peptide diphthamide <-> H+ + Nicotinamide + Peptide N-(ADP-D-ribosyl)diphthamide  (cytosol)
   Genes: WP_000477808.1 or ECE128010_RS21850

13. primary_alcohol:NAD+ oxidoreductase (POHNADOR)
   Primary alcohol + NAD+ <-> Aldehyde + H+ + NADH  (cytosol)
   Genes: WP_000737339.1 or ECE128010_RS10685 or ECE128010_RS10215 or WP_001306295.1 or ECE128010_RS17775 or ECE128010_RS16115

14. [Acetyl-CoA carboxylase] phosphate phosphohydrolase (PPH)
   [Acetyl-CoA carboxylase] phosphate + H2O <-> [Acetyl-CoA carboxylase] + H+ + phosphate  (cytosol)
   Genes: WP_000482901.1 or WP_000057871.1

15. Peroxidase (Multiple Substrates) (PRDX), EC 1.11.1.21, 1.11.1.6, 1.11.1.7
   Hydrogen peroxide + methanol -> formaldehyde + 2 H2O  (cytosol)
   Genes: (ECE128010_RS01125 or ECE128010_RS13090) or ECE128010_RS13090

16. Secondary_alcohol:NAD+ oxidoreductase (SOHOR)
   Secondary alcohol + NAD+ <-> H+ + Ketone + NADH  (cytosol)
   Genes: ECE128010_RS10685 or ECE128010_RS10215 or WP_000737339.1 or ECE128010_RS16115 or ECE128010_RS17775 or WP_001306295.1

Genes: WP_001090383.1, WP_001298964.1, ECE128010_RS13155, WP_001219242.1, ECE128010_RS07170, ECE128010_RS20570, WP_000357259.1, WP_000651599.1, WP_000658656.1, ECE128010_RS09335, ECE128010_RS08345, WP_000861334.1, WP_000969363.1, ECE128010_RS12495, WP_000068701.1, ECE128010_RS10685, ECE128010_RS10215, WP_000737339.1, ECE128010_RS17775, WP_001306295.1, ECE128010_RS16115, WP_000114234.1, WP_000477808.1, ECE128010_RS21850, WP_000482901.1, WP_000057871.1, ECE128010_RS01125, ECE128010_RS13090